A KEGG organism pathway
Organism: Escherichia coli K-12 BW2952 (Prokaryotes > Bacteria > Enterobacteria > Escherichia)
Derived from the reference map by orthology, which does not show that the pathway is active here.

Reactions:
* 3-Chloro-2-methyldienelactone => 3-Chloro-2-methylmaleylacetate. 3-Chloro-2-methyldienelactone + H2O <=> 3-Chloro-2-methylmaleylacetate (R09220, EC 3.1.1.45). Catalysed by carboxymethylenebutenolidase: ysgA (BWG_3508).
* 2-Chloro-5-methyl-cis-dienelactone => 2-Chloro-5-methylmaleylacetate. 2-Chloro-5-methyl-cis-dienelactone + H2O <=> 2-Chloro-5-methylmaleylacetate (R09222, EC 3.1.1.45). Catalysed by carboxymethylenebutenolidase: ysgA.

The pathway described above: Toluene degradation - Escherichia coli K-12 BW2952
KEGG pathway ebw00623
Class: Metabolism > Xenobiotics biodegradation and metabolism
